1496.3126.PATRIC.KEGGprot.bhi (csbl/cdifficile_diet_interactions): Cyanoamino acid metabolism
Organism: an organism or community that the file does not name
5 reactions and 6 genes.
The model file names no subsystems; reactions are grouped by the subsystem or pathway that their identifiers have in BiGG, VMH, KEGG or MetaCyc, so a group may be only a fragment of its pathway.
Gene identifiers with a prefix, such as now:GBF35_11770, appear to be sequence matches in KEGG and can belong to other species.

- H2O + (R)-Prunasin <-> Mandelonitrile + ALPHA-D-GLUCOSE in the cytosol. (R)-Prunasin beta-D-glucohydrolase (EC 3.2.1.118), encoded by now:GBF35_11770 or noa:BKM31_32915.
- (R)-Prunasin + ALPHA-D-GLUCOSE <-> (R)-Amygdalin + H2O in the cytosol. amygdalin beta-glucosidase (EC 3.2.1.117), encoded by now:GBF35_11770 or noa:BKM31_32915.
- alpha-Aminopropiononitrile + 2 H2O + H+ <-> NH3 + D-Alanine in the cytosol. alpha-Aminopropiononitrile aminohydrolase (EC 3.5.5.1), encoded by lrs:PX52LOC_04805 or cdc:CD196_2686.
- 4-Amino-4-cyanobutanoic acid + 2 H2O <-> NH3 + D-Glutamate in the cytosol. gamma-Amino-gamma-cyanobutanoate aminohydrolase (EC 3.5.5.1), encoded by lrs:PX52LOC_04805 or cdc:CD196_2686.
- L-3-Cyanoalanine + L-Glutamate <-> gamma-Glutamyl-beta-cyanoalanine + H2O in the cytosol. (5-Glutamyl)-peptide:amino-acid 5-glutamyltransferase (EC 2.3.2.2), encoded by cdf:CD630_15340 or hpaz:K756_11830.